KBase model GCF_001190755.1: Arginine and proline metabolism
Organism: Campylobacter ureolyticus RIGS 9880
14 reactions and 10 genes.
The model file names no subsystems; reactions are grouped by the subsystem or pathway that their identifiers have in BiGG, VMH, KEGG or MetaCyc, so a group may be only a fragment of its pathway.

- L-Glutamate5-semialdehyde => H2O + H+ + 1-Pyrroline-5-carboxylate in the cytosol. L-glutamate 5-semialdehyde dehydratase (spontaneous), no gene assigned.
- 2-Oxoglutarate + N-Acetylornithine <=> L-Glutamate + 2-Acetamido-5-oxopentanoate in the cytosol. N2-Acetyl-L-ornithine:2-oxoglutarate aminotransferase (EC 2.6.1.11), encoded by CUREO_RS05090.
- Acetyl-CoA + L-Glutamate => CoA + H+ + N-Acetyl-L-glutamate in the cytosol. Acetyl-CoA:L-glutamate N-acetyltransferase (EC 2.3.1.1), encoded by CUREO_RS05995 and CUREO_RS04610.
- L-Glutamate + N-Acetylornithine <=> Ornithine + N-Acetyl-L-glutamate in the cytosol. N2-Acetyl-L-ornithine:L-glutamate N-acetyltransferase (EC 2.3.1.35), encoded by CUREO_RS05995.
- Ornithine + Carbamoylphosphate => Phosphate + H+ + Citrulline in the cytosol. Carbamoyl-phosphate:L-ornithine carbamoyltransferase (EC 2.1.3.3), encoded by CUREO_RS06450.
- Ornithine => NH3 + L-Proline in the cytosol. L-ornithine ammonia-lyase (cyclizing; L-proline-forming) (EC 4.3.1.12), no gene assigned.
- Ornithine + H+ => CO2 + Putrescine in the cytosol. L-ornithine carboxy-lyase (putrescine-forming) (EC 4.1.1.17), no gene assigned.
- ATP + N-Acetyl-L-glutamate <=> ADP + n-acetylglutamyl-phosphate in the cytosol. ATP:N-acetyl-L-glutamate 5-phosphotransferase (EC 2.7.2.8), encoded by CUREO_RS05025.
- NADPH + H+ + n-acetylglutamyl-phosphate => NADP + Phosphate + 2-Acetamido-5-oxopentanoate in the cytosol. N-acetyl-L-glutamate-5-semialdehyde:NADP+ 5-oxidoreductase (phosphrylating) (EC 1.2.1.38), encoded by CUREO_RS07325.
- H2O + 4-Guanidinobutanamide => NH3 + 4-Guanidinobutanoate in the cytosol. 4-Guanidinobutanamide amidohydrolase (EC 3.5.1.4), encoded by CUREO_RS05660.
- L-Arginine + H+ => CO2 + Agmatine in the cytosol. L-arginine carboxy-lyase (agmatine-forming) (EC 4.1.1.19), encoded by CUREO_RS03085.
- H2O + Agmatine => NH3 + N-Carbamoylputrescine in the cytosol. Agmatine iminohydrolase (EC 3.5.3.12), encoded by CUREO_RS05945.
- H2O + NADP + 4-Aminobutanal => NADPH + 2 H+ + GABA in the cytosol. 4-Aminobutyraldehyde:NAD+ oxidoreductase (EC 1.2.1.3), encoded by CUREO_RS01275.
- H2O + NAD + 4-Aminobutanal => NADH + 2 H+ + GABA in the cytosol. 4-aminobutanal:NAD+ 1-oxidoreductase (EC 1.2.1.-, 1.2.1.19, 1.2.1.3), encoded by CUREO_RS01275.